Folate Metabolism in an organism or community that the file does not name
Subsystem of B_uniformis (behzadk/ParaGEM), a genome-scale metabolic model of an organism or community that the file does not name. It holds 15 reactions and 15 genes.
The model file names no subsystems; reactions are grouped by the subsystem or pathway that their identifiers have in BiGG, VMH, KEGG or MetaCyc, so a group may be only a fragment of its pathway.

1. Alkaline phosphatase  Dihydroneopterin (AKP1), EC 3.1.3.1
   2-Amino-4-hydroxy-6-(erythro-1,2,3-trihydroxypropyl)dihydropteridine triphosphate + 3 H2O -> Dihydroneopterin + 2 H+ + 3 Phosphate  (cytosol)
   Genes: EDO53266_1 or EDO56071_1

2. Dihydrofolate reductase (DHFOR2)
   7,8-Dihydrofolate + NADP+ <-> NADPH + Folate  (cytosol)
   Genes: EDO54667_1

3. Formimidoyltransferase cyclodeaminase reversible (FTCD), EC 4.3.1.4
   2 H+ + 5forthf c -> 5,10-Methenyltetrahydrofolate + Ammonium  (cytosol)

4. Methenyltetrahydrofolate cyclohydrolase (MTHFC), EC 3.5.4.9
   H2O + 5,10-Methenyltetrahydrofolate <-> 10-Formyltetrahydrofolate + H+  (cytosol)
   Genes: EDO51919_1 or EDO53467_1 or EDO55461_1

5. Formyltetrahydrofolate deformylase (FTHFD), EC 3.5.1.10
   10-Formyltetrahydrofolate + H2O -> Formate + H+ + 5,6,7,8-Tetrahydrofolate  (cytosol)
   Genes: EDO51850_1

6. Formate-tetrahydrofolate ligase (FTHFLi), EC 6.3.4.3
   ATP + Formate + 5,6,7,8-Tetrahydrofolate -> 10-Formyltetrahydrofolate + ADP + Phosphate  (cytosol)
   Genes: EDO51919_1 or EDO53467_1

7. Formimidoyltransferase cyclodeaminase (GLUFORT), EC 4.3.1.4
   L-Glutamate + 5forthf c <-> H+ + 5,6,7,8-Tetrahydrofolate + N-Formimidoyl-L-glutamate  (cytosol)
   Genes: EDO55463_1

8. Glycine Cleavage System (GLYCL), EC 2.1.2.10
   Glycine + NAD+ + 5,6,7,8-Tetrahydrofolate -> CO2 + 5,10-Methylenetetrahydrofolate + NADH + Ammonium  (cytosol)
   Genes: EDO52337_1 and EDO54208_1 and EDO54949_1 and EDO55836_1

9. Methylenetetrahydrofolate dehydrogenase (NADP) (MTHFD), EC 1.5.1.5
   5,10-Methylenetetrahydrofolate + NADP+ <-> 5,10-Methenyltetrahydrofolate + NADPH  (cytosol)
   Genes: EDO51919_1

10. Tetrahydrofolate aminomethyltransferase (THFAT), EC 2.1.2.10
   H2O + 5,10-Methenyltetrahydrofolate -> 5-Formyltetrahydrofolate + H+  (cytosol)
   Genes: EDO53466_1

11. Aminomethyltransferase (FOMETRi), EC 2.1.2.10
   5-Formyltetrahydrofolate + H+ -> H2O + 5,10-Methenyltetrahydrofolate  (cytosol)
   Genes: EDO54949_1

12. 5 formethyltetrahydrofolate cyclo ligase (FTHFCL), EC 6.3.3.2
   5-Formyltetrahydrofolate + ATP -> ADP + 5,10-Methenyltetrahydrofolate + Phosphate  (cytosol)
   Genes: EDO52624_1

13. 5-Formyltetrahydrofolate (GLUFT), EC 2.1.2.5
   5-Formyltetrahydrofolate + L-Glutamate + H+ -> 5,6,7,8-Tetrahydrofolate + N-Formyl-L-glutamate  (cytosol)
   Genes: EDO55463_1

14. 5 10 methylenetetrahydrofolatereductase  NADPH (MTHFR3), EC 1.5.1.20
   2 H+ + 5,10-Methylenetetrahydrofolate + NADPH -> 5-Methyltetrahydrofolate + NADP+  (cytosol)
   Genes: EDO53782_1

15. Glycolaldehyde dehydrogenase (GCALDD), EC 1.2.1.21
   Glycolaldehyde + H2O + NAD+ -> Glycolate + 2 H+ + NADH  (cytosol)